SRR9220004.asm1 (Gibbons-Lab/2021_microbiome_course_data): Nitrogen metabolism
Organism: an organism or community that the file does not name
6 reactions and 4 genes.
The model file names no subsystems; reactions are grouped by the subsystem or pathway that their identifiers have in BiGG, VMH, KEGG or MetaCyc, so a group may be only a fragment of its pathway.

1. Allantoinase, EC 3.5.2.5
   Allantoin + H2O → Allantoate + H+  (cytosol)
   Genes: k141_16_165

2. Carboxylic acid dissociation
   CO2 + H2O ⇌ Carbonic acid  (cytosol)
   Genes: k141_18_47

3. Nitrite Reductase (Ubiquinole-8, periplasm)
   2 H+ [periplasm] + Nitrite [periplasm] + 3 Ubiquinol-8 [cytosol] → 2 H2O [periplasm] + Ammonium [periplasm] + 3 Ubiquinone-8 [cytosol]

4. Ureidoglycolate hydrolase, EC 3.5.1.116, 3.5.3.19
   H2O + 2 H+ + (-)-Ureidoglycolate → CO2 + Glyoxylate + 2 Ammonium  (cytosol)

5. Glutamate dehydrogenase (NAD), EC 1.4.1.2, 1.4.1.3, 1.4.1.4
   L-Glutamate + H2O + Nicotinamide adenine dinucleotide ⇌ 2-Oxoglutarate + 2 H+ + Nicotinamide adenine dinucleotide - reduced + Ammonia  (cytosol)
   Genes: k141_18_41

6. L-glutamate ferredoxin oxidoreductase, EC 1.4.7.1
   2-Oxoglutarate + 2 Reduced ferredoxin + L-Glutamine + 2 H+ → 2 Oxidized ferredoxin + 2 L-Glutamate  (cytosol)
   Genes: k141_16_153